Reactions with no subsystem in Saccharomyces cerevisiae S288C (part 51 of 132)
Subsystem of modelSCE_Insulin (edkerk/pcSecYeastSpecies), a genome-scale metabolic model of Saccharomyces cerevisiae S288C. It holds 21258 reactions and 874 genes.

9968. r_YDR503C_SP_degradation
   27 H2O + 27 ATP + YDR503C_sp → 27 H+ + 27 phosphate + 2 L-glutamate + 2 L-methionine + L-alanine + L-glutamine + 27 ADP + L-aspartate + L-serine + L-histidine + L-isoleucine + 4 L-tyrosine + L-leucine + 3 L-lysine + 2 L-phenylalanine + L-valine  (cytoplasm)

9969. r_YDR508C_subunit_degradation
   861 H2O + 861 ATP + YDR508C_subunit → 861 H+ + 861 phosphate + 35 L-glutamate + 20 L-methionine + 54 L-alanine + 21 L-glutamine + 861 ADP + 26 L-aspartate + 53 L-glycine + 27 L-arginine + 29 L-asparagine + 55 L-serine + 13 L-cysteine + 10 L-histidine + 50 L-isoleucine + 24 L-proline + 27 L-threonine + 13 L-tryptophan + 26 L-tyrosine + 57 L-leucine + 36 L-lysine + 38 L-phenylalanine + 50 L-valine  (cytoplasm)

9970. r_YDR513W_SP_degradation
   27 H2O + 27 ATP + YDR513W_sp → 27 H+ + 27 phosphate + L-glutamate + L-methionine + L-alanine + 27 ADP + L-aspartate + 2 L-asparagine + 2 L-serine + 5 L-isoleucine + 2 L-threonine + 2 L-leucine + 3 L-phenylalanine + L-valine  (cytoplasm)

9971. r_YDR529C_subunit_degradation
   165 H2O + 165 ATP + YDR529C_subunit → 165 H+ + 165 phosphate + 12 L-glutamate + 3 L-methionine + 13 L-alanine + 5 L-glutamine + 165 ADP + 7 L-aspartate + 3 L-glycine + 7 L-arginine + 5 L-asparagine + 6 L-serine + L-cysteine + 3 L-histidine + 11 L-isoleucine + 8 L-proline + 4 L-threonine + L-tryptophan + 6 L-tyrosine + 16 L-leucine + 9 L-lysine + 3 L-phenylalanine + 5 L-valine  (cytoplasm)

9972. r_YDR530C_subunit_degradation
   422 H2O + 422 ATP + YDR530C_subunit → 422 H+ + 422 phosphate + 21 L-glutamate + 9 L-methionine + 16 L-alanine + 15 L-glutamine + 422 ADP + 26 L-aspartate + 12 L-glycine + 5 L-arginine + 17 L-asparagine + 22 L-serine + 8 L-cysteine + 12 L-histidine + 7 L-isoleucine + 22 L-proline + 19 L-threonine + 3 L-tryptophan + 10 L-tyrosine + 38 L-leucine + 28 L-lysine + 15 L-phenylalanine + 21 L-valine  (cytoplasm)

9973. r_YDR538W_subunit_degradation
   314 H2O + 314 ATP + YDR538W_subunit → 314 H+ + 314 phosphate + 11 L-glutamate + 6 L-methionine + 19 L-alanine + 3 L-glutamine + 314 ADP + 9 L-aspartate + 13 L-glycine + 16 L-arginine + 4 L-asparagine + 21 L-serine + 4 L-cysteine + 7 L-histidine + 19 L-isoleucine + 14 L-proline + 22 L-threonine + 3 L-tryptophan + 3 L-tyrosine + 26 L-leucine + 14 L-lysine + 12 L-phenylalanine + 17 L-valine  (cytoplasm)

9974. r_YEL004W_SP_degradation
   27 H2O + 27 ATP + YEL004W_sp → 27 H+ + 27 phosphate + L-methionine + 2 L-alanine + 27 ADP + 2 L-glycine + 2 L-asparagine + 2 L-serine + 2 L-cysteine + L-isoleucine + L-threonine + L-tryptophan + 2 L-leucine + L-lysine + 2 L-phenylalanine + 2 L-valine  (cytoplasm)

9975. r_YEL006W_subunit_degradation
   435 H2O + 435 ATP + YEL006W_subunit → 435 H+ + 435 phosphate + 8 L-glutamate + 10 L-methionine + 30 L-alanine + 15 L-glutamine + 435 ADP + 10 L-aspartate + 22 L-glycine + 12 L-arginine + 17 L-asparagine + 26 L-serine + 2 L-cysteine + 6 L-histidine + 19 L-isoleucine + 14 L-proline + 30 L-threonine + L-tryptophan + 17 L-tyrosine + 35 L-leucine + 22 L-lysine + 19 L-phenylalanine + 21 L-valine  (cytoplasm)

9976. r_YEL017C_A_SP_degradation
   27 H2O + 27 ATP + YEL017C_A_sp → 27 H+ + 27 phosphate + 2 L-methionine + L-alanine + 27 ADP + 3 L-glycine + L-serine + L-cysteine + 2 L-isoleucine + L-proline + L-threonine + 5 L-leucine + L-phenylalanine + 3 L-valine  (cytoplasm)

9977. r_YEL027W_SP_degradation
   27 H2O + 27 ATP + YEL027W_sp → 27 H+ + 27 phosphate + L-glutamate + L-methionine + 4 L-alanine + 27 ADP + 2 L-glycine + L-serine + 2 L-cysteine + 2 L-isoleucine + 2 L-proline + L-threonine + L-tyrosine + L-leucine + 2 L-phenylalanine + L-valine  (cytoplasm)

9978. r_YEL039C_subunit_degradation
   146 H2O + 146 ATP + YEL039C_subunit → 146 H+ + 146 phosphate + 6 L-glutamate + 5 L-methionine + 8 L-alanine + 3 L-glutamine + 146 ADP + 5 L-aspartate + 12 L-glycine + 3 L-arginine + 7 L-asparagine + 6 L-serine + 2 L-cysteine + 3 L-histidine + 5 L-isoleucine + 5 L-proline + 9 L-threonine + L-tryptophan + 5 L-tyrosine + 5 L-leucine + 17 L-lysine + 4 L-phenylalanine + 3 L-valine  (cytoplasm)

9979. r_YEL042W_SP_degradation
   27 H2O + 27 ATP + YEL042W_sp → 27 H+ + 27 phosphate + 2 L-methionine + 4 L-alanine + 27 ADP + L-glycine + 2 L-arginine + L-asparagine + 4 L-isoleucine + L-proline + L-tyrosine + L-leucine + 3 L-phenylalanine + L-valine  (cytoplasm)

9980. r_YEL058W_subunit_degradation
   724 H2O + 724 ATP + YEL058W_subunit → 724 H+ + 724 phosphate + 32 L-glutamate + 11 L-methionine + 41 L-alanine + 21 L-glutamine + 724 ADP + 39 L-aspartate + 31 L-glycine + 20 L-arginine + 20 L-asparagine + 43 L-serine + 12 L-cysteine + 15 L-histidine + 25 L-isoleucine + 19 L-proline + 37 L-threonine + 3 L-tryptophan + 22 L-tyrosine + 61 L-leucine + 37 L-lysine + 26 L-phenylalanine + 43 L-valine  (cytoplasm)

9981. r_YER014W_subunit_degradation
   700 H2O + 700 ATP + YER014W_subunit → 700 H+ + 700 phosphate + 22 L-glutamate + 15 L-methionine + 23 L-alanine + 16 L-glutamine + 700 ADP + 33 L-aspartate + 46 L-glycine + 24 L-arginine + 37 L-asparagine + 38 L-serine + 7 L-cysteine + 7 L-histidine + 32 L-isoleucine + 27 L-proline + 31 L-threonine + 4 L-tryptophan + 15 L-tyrosine + 61 L-leucine + 48 L-lysine + 20 L-phenylalanine + 34 L-valine  (cytoplasm)

9982. r_YER037W_subunit_degradation
   417 H2O + 417 ATP + YER037W_subunit → 417 H+ + 417 phosphate + 25 L-glutamate + 7 L-methionine + 11 L-alanine + 19 L-glutamine + 417 ADP + 26 L-aspartate + 11 L-glycine + 11 L-arginine + 18 L-asparagine + 22 L-serine + 3 L-cysteine + 7 L-histidine + 28 L-isoleucine + 12 L-proline + 10 L-threonine + 4 L-tryptophan + 15 L-tyrosine + 34 L-leucine + 29 L-lysine + 17 L-phenylalanine + 13 L-valine  (cytoplasm)

9983. r_YER042W_subunit_degradation
   239 H2O + 239 ATP + YER042W_subunit → 239 H+ + 239 phosphate + 12 L-glutamate + 4 L-methionine + 10 L-alanine + 6 L-glutamine + 239 ADP + 14 L-aspartate + 11 L-glycine + 7 L-arginine + 7 L-asparagine + 13 L-serine + 5 L-cysteine + 5 L-histidine + 10 L-isoleucine + 9 L-proline + 11 L-threonine + 3 L-tryptophan + 12 L-tyrosine + 13 L-leucine + 18 L-lysine + 7 L-phenylalanine + 8 L-valine  (cytoplasm)

9984. r_YER053C_subunit_degradation
   390 H2O + 390 ATP + YER053C_subunit → 390 H+ + 390 phosphate + 12 L-glutamate + 13 L-methionine + 20 L-alanine + 13 L-glutamine + 390 ADP + 5 L-aspartate + 26 L-glycine + 7 L-arginine + 10 L-asparagine + 22 L-serine + 8 L-cysteine + 3 L-histidine + 20 L-isoleucine + 13 L-proline + 19 L-threonine + 6 L-tryptophan + 18 L-tyrosine + 23 L-leucine + 27 L-lysine + 15 L-phenylalanine + 21 L-valine  (cytoplasm)

9985. r_YER061C_subunit_degradation
   574 H2O + 574 ATP + YER061C_subunit → 574 H+ + 574 phosphate + 19 L-glutamate + 9 L-methionine + 34 L-alanine + 8 L-glutamine + 574 ADP + 19 L-aspartate + 38 L-glycine + 18 L-arginine + 35 L-asparagine + 44 L-serine + 10 L-cysteine + 11 L-histidine + 33 L-isoleucine + 18 L-proline + 28 L-threonine + 2 L-tryptophan + 9 L-tyrosine + 49 L-leucine + 24 L-lysine + 17 L-phenylalanine + 18 L-valine  (cytoplasm)

9986. r_YER069W_subunit_degradation
   1121 H2O + 1121 ATP + YER069W_subunit → 1121 H+ + 1121 phosphate + 48 L-glutamate + 10 L-methionine + 67 L-alanine + 28 L-glutamine + 1121 ADP + 45 L-aspartate + 62 L-glycine + 36 L-arginine + 48 L-asparagine + 76 L-serine + 8 L-cysteine + 15 L-histidine + 64 L-isoleucine + 34 L-proline + 42 L-threonine + 8 L-tryptophan + 33 L-tyrosine + 79 L-leucine + 62 L-lysine + 30 L-phenylalanine + 69 L-valine  (cytoplasm)

9987. r_YER073W_subunit_degradation
   676 H2O + 676 ATP + YER073W_subunit → 676 H+ + 676 phosphate + 30 L-glutamate + 9 L-methionine + 50 L-alanine + 16 L-glutamine + 676 ADP + 28 L-aspartate + 42 L-glycine + 20 L-arginine + 23 L-asparagine + 32 L-serine + 6 L-cysteine + 8 L-histidine + 33 L-isoleucine + 22 L-proline + 33 L-threonine + 6 L-tryptophan + 15 L-tyrosine + 35 L-leucine + 41 L-lysine + 24 L-phenylalanine + 48 L-valine  (cytoplasm)

9988. r_YER086W_subunit_degradation
   748 H2O + 748 ATP + YER086W_subunit → 748 H+ + 748 phosphate + 34 L-glutamate + 11 L-methionine + 41 L-alanine + 23 L-glutamine + 748 ADP + 27 L-aspartate + 41 L-glycine + 32 L-arginine + 26 L-asparagine + 40 L-serine + 5 L-cysteine + 18 L-histidine + 34 L-isoleucine + 27 L-proline + 30 L-threonine + L-tryptophan + 20 L-tyrosine + 55 L-leucine + 34 L-lysine + 23 L-phenylalanine + 55 L-valine  (cytoplasm)

9989. r_YER087W_subunit_degradation
   748 H2O + 748 ATP + YER087W_subunit → 748 H+ + 748 phosphate + 37 L-glutamate + 17 L-methionine + 24 L-alanine + 22 L-glutamine + 748 ADP + 41 L-aspartate + 36 L-glycine + 28 L-arginine + 35 L-asparagine + 45 L-serine + 15 L-cysteine + 13 L-histidine + 38 L-isoleucine + 20 L-proline + 22 L-threonine + 10 L-tryptophan + 18 L-tyrosine + 56 L-leucine + 50 L-lysine + 23 L-phenylalanine + 27 L-valine  (cytoplasm)

9990. r_YER119C_SP_degradation
   27 H2O + 27 ATP + YER119C_sp → 27 H+ + 27 phosphate + L-methionine + 3 L-alanine + 27 ADP + 3 L-glycine + L-arginine + 2 L-serine + L-cysteine + L-histidine + 2 L-isoleucine + 2 L-threonine + 3 L-leucine + 2 L-valine  (cytoplasm)

9991. r_YER141W_subunit_degradation
   631 H2O + 631 ATP + YER141W_subunit → 631 H+ + 631 phosphate + 22 L-glutamate + 17 L-methionine + 36 L-alanine + 15 L-glutamine + 631 ADP + 9 L-aspartate + 31 L-glycine + 27 L-arginine + 16 L-asparagine + 42 L-serine + 3 L-cysteine + 10 L-histidine + 30 L-isoleucine + 22 L-proline + 30 L-threonine + 15 L-tryptophan + 10 L-tyrosine + 61 L-leucine + 35 L-lysine + 23 L-phenylalanine + 33 L-valine  (cytoplasm)

9992. r_YER152C_subunit_degradation
   575 H2O + 575 ATP + YER152C_subunit → 575 H+ + 575 phosphate + 25 L-glutamate + 14 L-methionine + 32 L-alanine + 13 L-glutamine + 575 ADP + 22 L-aspartate + 31 L-glycine + 24 L-arginine + 26 L-asparagine + 34 L-serine + 6 L-cysteine + 10 L-histidine + 34 L-isoleucine + 23 L-proline + 33 L-threonine + 3 L-tryptophan + 20 L-tyrosine + 40 L-leucine + 19 L-lysine + 20 L-phenylalanine + 15 L-valine  (cytoplasm)

9993. r_YER163C_subunit_degradation
   301 H2O + 301 ATP + YER163C_subunit → 301 H+ + 301 phosphate + 21 L-glutamate + 4 L-methionine + 16 L-alanine + 8 L-glutamine + 301 ADP + 9 L-aspartate + 15 L-glycine + 14 L-arginine + 12 L-asparagine + 12 L-serine + 11 L-histidine + 16 L-isoleucine + 14 L-proline + 16 L-threonine + 2 L-tryptophan + 14 L-tyrosine + 20 L-leucine + 8 L-lysine + 4 L-phenylalanine + 17 L-valine  (cytoplasm)

9994. r_YER170W_subunit_degradation
   292 H2O + 292 ATP + YER170W_subunit → 292 H+ + 292 phosphate + 14 L-glutamate + 3 L-methionine + 12 L-alanine + 9 L-glutamine + 292 ADP + 14 L-aspartate + 15 L-glycine + 13 L-arginine + 6 L-asparagine + 17 L-serine + 3 L-histidine + 14 L-isoleucine + 13 L-proline + 17 L-threonine + 2 L-tryptophan + 8 L-tyrosine + 34 L-leucine + 18 L-lysine + 5 L-phenylalanine + 9 L-valine  (cytoplasm)

9995. r_YER174C_subunit_degradation
   317 H2O + 317 ATP + YER174C_subunit → 317 H+ + 317 phosphate + 26 L-glutamate + 5 L-methionine + 18 L-alanine + 15 L-glutamine + 317 ADP + 16 L-aspartate + 10 L-glycine + 8 L-arginine + 9 L-asparagine + 22 L-serine + 2 L-cysteine + 3 L-histidine + 17 L-isoleucine + 11 L-proline + 10 L-threonine + 2 L-tryptophan + 4 L-tyrosine + 19 L-leucine + 16 L-lysine + 16 L-phenylalanine + 16 L-valine  (cytoplasm)

9996. r_YER178W_subunit_degradation
   546 H2O + 546 ATP + YER178W_subunit → 546 H+ + 546 phosphate + 26 L-glutamate + 18 L-methionine + 40 L-alanine + 14 L-glutamine + 546 ADP + 22 L-aspartate + 39 L-glycine + 22 L-arginine + 10 L-asparagine + 28 L-serine + 7 L-cysteine + 8 L-histidine + 20 L-isoleucine + 18 L-proline + 24 L-threonine + 3 L-tryptophan + 21 L-tyrosine + 33 L-leucine + 29 L-lysine + 16 L-phenylalanine + 23 L-valine  (cytoplasm)

9997. r_YER183C_subunit_degradation
   274 H2O + 274 ATP + YER183C_subunit → 274 H+ + 274 phosphate + 13 L-glutamate + 9 L-methionine + 12 L-alanine + 11 L-glutamine + 274 ADP + 14 L-aspartate + 13 L-glycine + 12 L-arginine + 3 L-asparagine + 14 L-serine + 5 L-cysteine + 12 L-histidine + 16 L-isoleucine + 10 L-proline + 7 L-threonine + L-tryptophan + 7 L-tyrosine + 19 L-leucine + 13 L-lysine + 8 L-phenylalanine + 13 L-valine  (cytoplasm)

9998. r_YFL001W_subunit_degradation
   574 H2O + 574 ATP + YFL001W_subunit → 574 H+ + 574 phosphate + 28 L-glutamate + 12 L-methionine + 25 L-alanine + 13 L-glutamine + 574 ADP + 23 L-aspartate + 16 L-glycine + 25 L-arginine + 30 L-asparagine + 28 L-serine + 9 L-cysteine + 8 L-histidine + 28 L-isoleucine + 20 L-proline + 25 L-threonine + 4 L-tryptophan + 16 L-tyrosine + 36 L-leucine + 44 L-lysine + 22 L-phenylalanine + 31 L-valine  (cytoplasm)

9999. r_YFL017C_subunit_degradation
   206 H2O + 206 ATP + YFL017C_subunit → 206 H+ + 206 phosphate + 14 L-glutamate + 6 L-methionine + 5 L-alanine + 6 L-glutamine + 206 ADP + 10 L-aspartate + 13 L-glycine + 5 L-arginine + 8 L-asparagine + 5 L-serine + 4 L-cysteine + 2 L-histidine + 17 L-isoleucine + 3 L-proline + 11 L-threonine + 2 L-tryptophan + 7 L-tyrosine + 12 L-leucine + 14 L-lysine + 5 L-phenylalanine + 11 L-valine  (cytoplasm)

10000. r_YFL030W_subunit_degradation
   500 H2O + 500 ATP + YFL030W_subunit → 500 H+ + 500 phosphate + 15 L-glutamate + 8 L-methionine + 33 L-alanine + 11 L-glutamine + 500 ADP + 21 L-aspartate + 27 L-glycine + 13 L-arginine + 14 L-asparagine + 38 L-serine + 6 L-cysteine + 10 L-histidine + 23 L-isoleucine + 18 L-proline + 20 L-threonine + 5 L-tryptophan + 10 L-tyrosine + 37 L-leucine + 25 L-lysine + 19 L-phenylalanine + 33 L-valine  (cytoplasm)

10001. r_YFR033C_subunit_degradation
   191 H2O + 191 ATP + YFR033C_subunit → 191 H+ + 191 phosphate + 36 L-glutamate + 3 L-methionine + 10 L-alanine + 8 L-glutamine + 191 ADP + 22 L-aspartate + 6 L-glycine + 3 L-arginine + 3 L-asparagine + 2 L-cysteine + 7 L-histidine + 2 L-isoleucine + 3 L-proline + 5 L-threonine + L-tryptophan + 4 L-tyrosine + 11 L-leucine + 9 L-lysine + 4 L-phenylalanine + 9 L-valine  (cytoplasm)

10002. r_YGL022W_SP_degradation
   27 H2O + 27 ATP + YGL022W_sp → 27 H+ + 27 phosphate + L-methionine + L-glutamine + 27 ADP + L-aspartate + L-glycine + L-arginine + 3 L-serine + L-cysteine + 2 L-isoleucine + L-threonine + 3 L-leucine + L-lysine + 2 L-phenylalanine + 3 L-valine  (cytoplasm)

10003. r_YGL026C_subunit_degradation
   919 H2O + 919 ATP + YGL026C_subunit → 919 H+ + 919 phosphate + 42 L-glutamate + 12 L-methionine + 64 L-alanine + 27 L-glutamine + 919 ADP + 40 L-aspartate + 66 L-glycine + 28 L-arginine + 26 L-asparagine + 43 L-serine + 7 L-cysteine + 19 L-histidine + 34 L-isoleucine + 31 L-proline + 46 L-threonine + 5 L-tryptophan + 19 L-tyrosine + 62 L-leucine + 44 L-lysine + 32 L-phenylalanine + 61 L-valine  (cytoplasm)

10004. r_YGL027C_SP_degradation
   27 H2O + 27 ATP + YGL027C_sp → 27 H+ + 27 phosphate + 2 L-methionine + 27 ADP + 3 L-serine + 3 L-isoleucine + 2 L-threonine + L-tryptophan + 4 L-leucine + 3 L-lysine + 2 L-phenylalanine + L-valine  (cytoplasm)

10005. r_YGL038C_SP_degradation
   27 H2O + 27 ATP + YGL038C_sp → 27 H+ + 27 phosphate + L-methionine + L-alanine + 27 ADP + 2 L-arginine + 3 L-serine + L-histidine + 2 L-isoleucine + 3 L-threonine + 2 L-leucine + 3 L-lysine + 3 L-valine  (cytoplasm)

10006. r_YGL040C_subunit_degradation
   444 H2O + 444 ATP + YGL040C_subunit → 444 H+ + 444 phosphate + 19 L-glutamate + 7 L-methionine + 34 L-alanine + 6 L-glutamine + 444 ADP + 24 L-aspartate + 26 L-glycine + 21 L-arginine + 13 L-asparagine + 19 L-serine + 9 L-cysteine + 9 L-histidine + 26 L-isoleucine + 20 L-proline + 13 L-threonine + 2 L-tryptophan + 14 L-tyrosine + 34 L-leucine + 15 L-lysine + 14 L-phenylalanine + 18 L-valine  (cytoplasm)

10007. r_YGL063W_subunit_degradation
   481 H2O + 481 ATP + YGL063W_subunit → 481 H+ + 481 phosphate + 20 L-glutamate + 10 L-methionine + 27 L-alanine + 18 L-glutamine + 481 ADP + 15 L-aspartate + 26 L-glycine + 28 L-arginine + 16 L-asparagine + 21 L-serine + 11 L-cysteine + 11 L-histidine + 20 L-isoleucine + 21 L-proline + 17 L-threonine + 5 L-tryptophan + 14 L-tyrosine + 40 L-leucine + 16 L-lysine + 15 L-phenylalanine + 20 L-valine  (cytoplasm)

10008. r_YGL080W_subunit_degradation
   169 H2O + 169 ATP + YGL080W_subunit → 169 H+ + 169 phosphate + 7 L-glutamate + 4 L-methionine + 10 L-alanine + 6 L-glutamine + 169 ADP + 4 L-aspartate + 7 L-glycine + 3 L-arginine + 4 L-asparagine + 7 L-serine + L-cysteine + 2 L-histidine + 7 L-isoleucine + 6 L-proline + 11 L-threonine + 2 L-tryptophan + 9 L-tyrosine + 12 L-leucine + 15 L-lysine + 9 L-phenylalanine + 5 L-valine  (cytoplasm)

10009. r_YGL104C_subunit_degradation
   631 H2O + 631 ATP + YGL104C_subunit → 631 H+ + 631 phosphate + 13 L-glutamate + 15 L-methionine + 22 L-alanine + 18 L-glutamine + 631 ADP + 12 L-aspartate + 35 L-glycine + 20 L-arginine + 22 L-asparagine + 45 L-serine + 11 L-cysteine + 8 L-histidine + 62 L-isoleucine + 19 L-proline + 25 L-threonine + 10 L-tryptophan + 16 L-tyrosine + 55 L-leucine + 19 L-lysine + 27 L-phenylalanine + 33 L-valine  (cytoplasm)

10010. r_YGL119W_subunit_degradation
   651 H2O + 651 ATP + YGL119W_subunit → 651 H+ + 651 phosphate + 36 L-glutamate + 18 L-methionine + 35 L-alanine + 15 L-glutamine + 651 ADP + 23 L-aspartate + 26 L-glycine + 30 L-arginine + 22 L-asparagine + 44 L-serine + 6 L-cysteine + 8 L-histidine + 27 L-isoleucine + 18 L-proline + 27 L-threonine + 4 L-tryptophan + 15 L-tyrosine + 55 L-leucine + 46 L-lysine + 22 L-phenylalanine + 25 L-valine  (cytoplasm)

10011. r_YGL125W_subunit_degradation
   780 H2O + 780 ATP + YGL125W_subunit → 780 H+ + 780 phosphate + 30 L-glutamate + 15 L-methionine + 30 L-alanine + 27 L-glutamine + 780 ADP + 44 L-aspartate + 32 L-glycine + 22 L-arginine + 37 L-asparagine + 40 L-serine + 10 L-cysteine + 17 L-histidine + 52 L-isoleucine + 37 L-proline + 27 L-threonine + 13 L-tryptophan + 25 L-tyrosine + 60 L-leucine + 35 L-lysine + 23 L-phenylalanine + 25 L-valine  (cytoplasm)

10012. r_YGL142C_SP_degradation
   27 H2O + 27 ATP + YGL142C_sp → 27 H+ + 27 phosphate + L-glutamate + L-methionine + L-alanine + L-glutamine + 27 ADP + L-glycine + 2 L-arginine + 2 L-histidine + 2 L-isoleucine + L-proline + L-threonine + L-tryptophan + L-leucine + 2 L-lysine + 2 L-phenylalanine + 2 L-valine  (cytoplasm)

10013. r_YGL187C_subunit_degradation
   201 H2O + 201 ATP + YGL187C_subunit → 201 H+ + 201 phosphate + 9 L-glutamate + 4 L-methionine + 7 L-alanine + 5 L-glutamine + 201 ADP + 10 L-aspartate + 13 L-glycine + 8 L-arginine + 5 L-asparagine + 10 L-serine + 4 L-cysteine + 4 L-histidine + 7 L-isoleucine + 11 L-proline + 12 L-threonine + 2 L-tryptophan + 5 L-tyrosine + 16 L-leucine + 10 L-lysine + 3 L-phenylalanine + 11 L-valine  (cytoplasm)

10014. r_YGL191W_subunit_degradation
   167 H2O + 167 ATP + YGL191W_subunit → 167 H+ + 167 phosphate + 9 L-glutamate + 5 L-methionine + 13 L-alanine + 2 L-glutamine + 167 ADP + 8 L-aspartate + 3 L-glycine + 6 L-arginine + 6 L-asparagine + 7 L-serine + L-cysteine + 7 L-histidine + 4 L-isoleucine + 10 L-proline + 5 L-threonine + 5 L-tryptophan + 3 L-tyrosine + 7 L-leucine + 12 L-lysine + 8 L-phenylalanine + 9 L-valine  (cytoplasm)

10015. r_YGL205W_subunit_degradation
   972 H2O + 972 ATP + YGL205W_subunit → 972 H+ + 972 phosphate + 29 L-glutamate + 16 L-methionine + 47 L-alanine + 31 L-glutamine + 972 ADP + 55 L-aspartate + 50 L-glycine + 35 L-arginine + 31 L-asparagine + 57 L-serine + 8 L-cysteine + 15 L-histidine + 48 L-isoleucine + 26 L-proline + 46 L-threonine + 9 L-tryptophan + 31 L-tyrosine + 75 L-leucine + 56 L-lysine + 34 L-phenylalanine + 50 L-valine  (cytoplasm)

10016. r_YGL253W_subunit_degradation
   631 H2O + 631 ATP + YGL253W_subunit → 631 H+ + 631 phosphate + 32 L-glutamate + 14 L-methionine + 34 L-alanine + 22 L-glutamine + 631 ADP + 34 L-aspartate + 41 L-glycine + 19 L-arginine + 19 L-asparagine + 25 L-serine + 4 L-cysteine + 5 L-histidine + 40 L-isoleucine + 29 L-proline + 30 L-threonine + 4 L-tryptophan + 16 L-tyrosine + 35 L-leucine + 35 L-lysine + 24 L-phenylalanine + 25 L-valine  (cytoplasm)

10017. r_YGL256W_subunit_degradation
   496 H2O + 496 ATP + YGL256W_subunit → 496 H+ + 496 phosphate + 26 L-glutamate + 11 L-methionine + 49 L-alanine + 10 L-glutamine + 496 ADP + 18 L-aspartate + 27 L-glycine + 7 L-arginine + 24 L-asparagine + 16 L-serine + 6 L-cysteine + 12 L-histidine + 28 L-isoleucine + 17 L-proline + 24 L-threonine + 13 L-tyrosine + 33 L-leucine + 28 L-lysine + 11 L-phenylalanine + 23 L-valine  (cytoplasm)

10018. r_YGR010W_subunit_degradation
   513 H2O + 513 ATP + YGR010W_subunit → 513 H+ + 513 phosphate + 26 L-glutamate + 14 L-methionine + 16 L-alanine + 16 L-glutamine + 513 ADP + 27 L-aspartate + 20 L-glycine + 22 L-arginine + 19 L-asparagine + 34 L-serine + 4 L-cysteine + 13 L-histidine + 30 L-isoleucine + 25 L-proline + 19 L-threonine + 3 L-tryptophan + 16 L-tyrosine + 37 L-leucine + 19 L-lysine + 11 L-phenylalanine + 25 L-valine  (cytoplasm)

10019. r_YGR012W_subunit_degradation
   510 H2O + 510 ATP + YGR012W_subunit → 510 H+ + 510 phosphate + 26 L-glutamate + 5 L-methionine + 37 L-alanine + 9 L-glutamine + 510 ADP + 16 L-aspartate + 33 L-glycine + 17 L-arginine + 24 L-asparagine + 27 L-serine + 8 L-cysteine + 10 L-histidine + 33 L-isoleucine + 12 L-proline + 21 L-threonine + 4 L-tryptophan + 13 L-tyrosine + 27 L-leucine + 29 L-lysine + 11 L-phenylalanine + 32 L-valine  (cytoplasm)

10020. r_YGR043C_subunit_degradation
   432 H2O + 432 ATP + YGR043C_subunit → 432 H+ + 432 phosphate + 32 L-glutamate + 9 L-methionine + 32 L-alanine + 8 L-glutamine + 432 ADP + 19 L-aspartate + 16 L-glycine + 11 L-arginine + 11 L-asparagine + 24 L-serine + 2 L-cysteine + 8 L-histidine + 20 L-isoleucine + 10 L-proline + 18 L-threonine + L-tryptophan + 13 L-tyrosine + 30 L-leucine + 35 L-lysine + 12 L-phenylalanine + 23 L-valine  (cytoplasm)

10021. r_YGR046W_subunit_degradation
   500 H2O + 500 ATP + YGR046W_subunit → 500 H+ + 500 phosphate + 18 L-glutamate + 9 L-methionine + 17 L-alanine + 16 L-glutamine + 500 ADP + 16 L-aspartate + 26 L-glycine + 17 L-arginine + 27 L-asparagine + 31 L-serine + 2 L-cysteine + 9 L-histidine + 26 L-isoleucine + 13 L-proline + 21 L-threonine + 3 L-tryptophan + 22 L-tyrosine + 35 L-leucine + 37 L-lysine + 23 L-phenylalanine + 18 L-valine  (cytoplasm)

10022. r_YGR060W_SP_degradation
   27 H2O + 27 ATP + YGR060W_sp → 27 H+ + 27 phosphate + L-methionine + 3 L-alanine + 2 L-glutamine + 27 ADP + L-glycine + 2 L-asparagine + 4 L-serine + 2 L-threonine + L-tyrosine + 2 L-leucine + L-phenylalanine + 2 L-valine  (cytoplasm)

10023. r_YGR062C_subunit_degradation
   410 H2O + 410 ATP + YGR062C_subunit → 410 H+ + 410 phosphate + 8 L-glutamate + 11 L-methionine + 18 L-alanine + 18 L-glutamine + 410 ADP + 2 L-aspartate + 11 L-glycine + 21 L-arginine + 15 L-asparagine + 37 L-serine + 2 L-cysteine + 2 L-histidine + 20 L-isoleucine + 17 L-proline + 22 L-threonine + 7 L-tryptophan + 6 L-tyrosine + 47 L-leucine + 15 L-lysine + 15 L-phenylalanine + 23 L-valine  (cytoplasm)

10024. r_YGR096W_subunit_degradation
   408 H2O + 408 ATP + YGR096W_subunit → 408 H+ + 408 phosphate + 15 L-glutamate + 12 L-methionine + 23 L-alanine + 8 L-glutamine + 408 ADP + 5 L-aspartate + 26 L-glycine + 19 L-arginine + 10 L-asparagine + 30 L-serine + L-cysteine + 7 L-histidine + 25 L-isoleucine + 9 L-proline + 25 L-threonine + 5 L-tryptophan + 14 L-tyrosine + 30 L-leucine + 18 L-lysine + 17 L-phenylalanine + 16 L-valine  (cytoplasm)

10025. r_YGR110W_subunit_degradation
   578 H2O + 578 ATP + YGR110W_subunit → 578 H+ + 578 phosphate + 24 L-glutamate + 6 L-methionine + 18 L-alanine + 12 L-glutamine + 578 ADP + 25 L-aspartate + 23 L-glycine + 32 L-arginine + 24 L-asparagine + 36 L-serine + 5 L-cysteine + 12 L-histidine + 28 L-isoleucine + 29 L-proline + 16 L-threonine + 11 L-tryptophan + 18 L-tyrosine + 46 L-leucine + 35 L-lysine + 29 L-phenylalanine + 17 L-valine  (cytoplasm)

10026. r_YGR121C_SP_degradation
   27 H2O + 27 ATP + YGR121C_sp → 27 H+ + 27 phosphate + 2 L-glutamate + L-methionine + L-alanine + 27 ADP + L-aspartate + 2 L-glycine + L-arginine + L-serine + 2 L-proline + 6 L-threonine + L-tyrosine + L-leucine + L-phenylalanine + L-valine  (cytoplasm)

10027. r_YGR143W_SP_degradation
   27 H2O + 27 ATP + YGR143W_sp → 27 H+ + 27 phosphate + L-glutamate + L-methionine + 27 ADP + L-glycine + 2 L-arginine + 5 L-asparagine + 6 L-serine + L-histidine + L-threonine + L-leucine + 2 L-valine  (cytoplasm)

10028. r_YGR144W_subunit_degradation
   423 H2O + 423 ATP + YGR144W_subunit → 423 H+ + 423 phosphate + 15 L-glutamate + 12 L-methionine + 32 L-alanine + 10 L-glutamine + 423 ADP + 20 L-aspartate + 28 L-glycine + 9 L-arginine + 11 L-asparagine + 25 L-serine + 6 L-cysteine + 12 L-histidine + 15 L-isoleucine + 12 L-proline + 21 L-threonine + 3 L-tryptophan + 7 L-tyrosine + 27 L-leucine + 18 L-lysine + 13 L-phenylalanine + 31 L-valine  (cytoplasm)

10029. r_YGR154C_subunit_degradation
   462 H2O + 462 ATP + YGR154C_subunit → 462 H+ + 462 phosphate + 25 L-glutamate + 4 L-methionine + 14 L-alanine + 8 L-glutamine + 462 ADP + 19 L-aspartate + 21 L-glycine + 19 L-arginine + 20 L-asparagine + 20 L-serine + 3 L-cysteine + 9 L-histidine + 27 L-isoleucine + 17 L-proline + 15 L-threonine + 5 L-tryptophan + 18 L-tyrosine + 37 L-leucine + 31 L-lysine + 21 L-phenylalanine + 24 L-valine  (cytoplasm)

10030. r_YGR171C_subunit_degradation
   747 H2O + 747 ATP + YGR171C_subunit → 747 H+ + 747 phosphate + 35 L-glutamate + 10 L-methionine + 19 L-alanine + 26 L-glutamine + 747 ADP + 31 L-aspartate + 28 L-glycine + 28 L-arginine + 34 L-asparagine + 48 L-serine + 8 L-cysteine + 15 L-histidine + 44 L-isoleucine + 28 L-proline + 23 L-threonine + 11 L-tryptophan + 25 L-tyrosine + 54 L-leucine + 48 L-lysine + 29 L-phenylalanine + 32 L-valine  (cytoplasm)

10031. r_YGR180C_subunit_degradation
   448 H2O + 448 ATP + YGR180C_subunit → 448 H+ + 448 phosphate + 33 L-glutamate + 15 L-methionine + 30 L-alanine + 10 L-glutamine + 448 ADP + 22 L-aspartate + 12 L-glycine + 9 L-arginine + 20 L-asparagine + 21 L-serine + 2 L-cysteine + 6 L-histidine + 24 L-isoleucine + 11 L-proline + 14 L-threonine + 4 L-tryptophan + 16 L-tyrosine + 24 L-leucine + 33 L-lysine + 27 L-phenylalanine + 13 L-valine  (cytoplasm)

10032. r_YGR183C_subunit_degradation
   85 H2O + 85 ATP + YGR183C_subunit → 85 H+ + 85 phosphate + 2 L-glutamate + 2 L-methionine + 7 L-alanine + L-glutamine + 85 ADP + 7 L-aspartate + 5 L-glycine + 2 L-arginine + 3 L-asparagine + 4 L-serine + L-histidine + 3 L-isoleucine + 5 L-threonine + 2 L-tryptophan + 2 L-tyrosine + 2 L-leucine + 6 L-lysine + 8 L-phenylalanine + 5 L-valine  (cytoplasm)

10033. r_YGR193C_subunit_degradation
   533 H2O + 533 ATP + YGR193C_subunit → 533 H+ + 533 phosphate + 30 L-glutamate + 9 L-methionine + 36 L-alanine + 16 L-glutamine + 533 ADP + 29 L-aspartate + 15 L-glycine + 8 L-arginine + 20 L-asparagine + 35 L-serine + 2 L-cysteine + 4 L-histidine + 24 L-isoleucine + 23 L-proline + 23 L-threonine + L-tryptophan + 11 L-tyrosine + 40 L-leucine + 45 L-lysine + 16 L-phenylalanine + 24 L-valine  (cytoplasm)

10034. r_YGR208W_subunit_degradation
   401 H2O + 401 ATP + YGR208W_subunit → 401 H+ + 401 phosphate + 22 L-glutamate + 7 L-methionine + 22 L-alanine + 14 L-glutamine + 401 ADP + 24 L-aspartate + 20 L-glycine + 6 L-arginine + 16 L-asparagine + 14 L-serine + 8 L-cysteine + 4 L-histidine + 23 L-isoleucine + 7 L-proline + 18 L-threonine + L-tryptophan + 8 L-tyrosine + 31 L-leucine + 30 L-lysine + 11 L-phenylalanine + 24 L-valine  (cytoplasm)

10035. r_YGR243W_subunit_degradation
   189 H2O + 189 ATP + YGR243W_subunit → 189 H+ + 189 phosphate + 3 L-glutamate + 3 L-methionine + 16 L-alanine + 3 L-glutamine + 189 ADP + 2 L-aspartate + 10 L-glycine + 7 L-arginine + 10 L-asparagine + 10 L-serine + L-cysteine + 4 L-histidine + 10 L-isoleucine + 7 L-proline + 12 L-threonine + 5 L-tryptophan + 3 L-tyrosine + 11 L-leucine + 10 L-lysine + 11 L-phenylalanine + 9 L-valine  (cytoplasm)

10036. r_YGR244C_subunit_degradation
   555 H2O + 555 ATP + YGR244C_subunit → 555 H+ + 555 phosphate + 31 L-glutamate + 12 L-methionine + 41 L-alanine + 18 L-glutamine + 555 ADP + 25 L-aspartate + 33 L-glycine + 18 L-arginine + 19 L-asparagine + 26 L-serine + 5 L-cysteine + 8 L-histidine + 30 L-isoleucine + 16 L-proline + 19 L-threonine + L-tryptophan + 11 L-tyrosine + 34 L-leucine + 38 L-lysine + 16 L-phenylalanine + 27 L-valine  (cytoplasm)

10037. r_YGR255C_subunit_degradation
   622 H2O + 622 ATP + YGR255C_subunit → 622 H+ + 622 phosphate + 19 L-glutamate + 16 L-methionine + 32 L-alanine + 8 L-glutamine + 622 ADP + 36 L-aspartate + 28 L-glycine + 26 L-arginine + 25 L-asparagine + 36 L-serine + 3 L-cysteine + 9 L-histidine + 29 L-isoleucine + 28 L-proline + 32 L-threonine + 5 L-tryptophan + 19 L-tyrosine + 57 L-leucine + 27 L-lysine + 17 L-phenylalanine + 28 L-valine  (cytoplasm)

10038. r_YGR267C_subunit_degradation
   315 H2O + 315 ATP + YGR267C_subunit → 315 H+ + 315 phosphate + 24 L-glutamate + 11 L-methionine + 13 L-alanine + 10 L-glutamine + 315 ADP + 9 L-aspartate + 15 L-glycine + 19 L-arginine + 7 L-asparagine + 13 L-serine + 3 L-cysteine + 8 L-histidine + 19 L-isoleucine + 10 L-proline + 16 L-threonine + L-tryptophan + 7 L-tyrosine + 22 L-leucine + 13 L-lysine + 7 L-phenylalanine + 17 L-valine  (cytoplasm)

10039. r_YGR282C_SP_degradation
   29 H2O + 29 ATP + YGR282C_sp → 29 H+ + 29 phosphate + L-methionine + 6 L-alanine + L-glutamine + 29 ADP + L-arginine + 3 L-serine + 5 L-threonine + 2 L-leucine + 3 L-phenylalanine + L-valine  (cytoplasm)

10040. r_YGR286C_subunit_degradation
   487 H2O + 487 ATP + YGR286C_subunit → 487 H+ + 487 phosphate + 24 L-glutamate + 19 L-methionine + 34 L-alanine + 15 L-glutamine + 487 ADP + 20 L-aspartate + 22 L-glycine + 18 L-arginine + 12 L-asparagine + 26 L-serine + 10 L-cysteine + 10 L-histidine + 20 L-isoleucine + 11 L-proline + 33 L-threonine + 5 L-tryptophan + 11 L-tyrosine + 32 L-leucine + 33 L-lysine + 7 L-phenylalanine + 14 L-valine  (cytoplasm)

10041. r_YGR287C_subunit_degradation
   765 H2O + 765 ATP + YGR287C_subunit → 765 H+ + 765 phosphate + 48 L-glutamate + 10 L-methionine + 30 L-alanine + 13 L-glutamine + 765 ADP + 44 L-aspartate + 33 L-glycine + 25 L-arginine + 35 L-asparagine + 48 L-serine + 5 L-cysteine + 14 L-histidine + 33 L-isoleucine + 30 L-proline + 29 L-threonine + 20 L-tryptophan + 28 L-tyrosine + 39 L-leucine + 47 L-lysine + 37 L-phenylalanine + 22 L-valine  (cytoplasm)

10042. r_YHL016C_SP_degradation
   27 H2O + 27 ATP + YHL016C_sp → 27 H+ + 27 phosphate + L-glutamate + L-methionine + 2 L-alanine + L-glutamine + 27 ADP + 5 L-glycine + L-isoleucine + 3 L-proline + L-tyrosine + 3 L-leucine + L-lysine + L-phenylalanine + L-valine  (cytoplasm)

10043. r_YHL018W_subunit_degradation
   156 H2O + 156 ATP + YHL018W_subunit → 156 H+ + 156 phosphate + 6 L-glutamate + 5 L-methionine + 5 L-alanine + 2 L-glutamine + 156 ADP + 9 L-aspartate + 5 L-glycine + 7 L-arginine + 2 L-asparagine + 8 L-serine + L-cysteine + 8 L-histidine + 8 L-isoleucine + 4 L-proline + 13 L-threonine + 5 L-tryptophan + 3 L-tyrosine + 12 L-leucine + 10 L-lysine + 2 L-phenylalanine + 6 L-valine  (cytoplasm)

10044. r_YHR001W_A_subunit_degradation
   100 H2O + 100 ATP + YHR001W_A_subunit → 100 H+ + 100 phosphate + 3 L-glutamate + 4 L-methionine + 4 L-alanine + L-glutamine + 100 ADP + 3 L-aspartate + 7 L-glycine + 2 L-arginine + 2 L-asparagine + 6 L-serine + 3 L-histidine + L-isoleucine + 7 L-proline + 7 L-threonine + 2 L-tryptophan + 3 L-tyrosine + 13 L-leucine + 5 L-lysine + 4 L-phenylalanine + L-valine  (cytoplasm)

10045. r_YHR002W_subunit_degradation
   464 H2O + 464 ATP + YHR002W_subunit → 464 H+ + 464 phosphate + 16 L-glutamate + 7 L-methionine + 24 L-alanine + 9 L-glutamine + 464 ADP + 14 L-aspartate + 23 L-glycine + 24 L-arginine + 11 L-asparagine + 29 L-serine + 5 L-cysteine + 11 L-histidine + 29 L-isoleucine + 16 L-proline + 18 L-threonine + 6 L-tryptophan + 18 L-tyrosine + 30 L-leucine + 23 L-lysine + 23 L-phenylalanine + 22 L-valine  (cytoplasm)

10046. r_YHR008C_subunit_degradation
   302 H2O + 302 ATP + YHR008C_subunit → 302 H+ + 302 phosphate + 11 L-glutamate + 3 L-methionine + 24 L-alanine + 13 L-glutamine + 302 ADP + 11 L-aspartate + 20 L-glycine + 5 L-arginine + 15 L-asparagine + 10 L-serine + L-cysteine + 6 L-histidine + 11 L-isoleucine + 9 L-proline + 16 L-threonine + 6 L-tryptophan + 8 L-tyrosine + 23 L-leucine + 19 L-lysine + 11 L-phenylalanine + 12 L-valine  (cytoplasm)

10047. r_YHR011W_subunit_degradation
   579 H2O + 579 ATP + YHR011W_subunit → 579 H+ + 579 phosphate + 33 L-glutamate + 11 L-methionine + 32 L-alanine + 22 L-glutamine + 579 ADP + 21 L-aspartate + 22 L-glycine + 21 L-arginine + 27 L-asparagine + 31 L-serine + 8 L-cysteine + 4 L-histidine + 35 L-isoleucine + 19 L-proline + 22 L-threonine + 4 L-tryptophan + 15 L-tyrosine + 42 L-leucine + 42 L-lysine + 14 L-phenylalanine + 22 L-valine  (cytoplasm)

10048. r_YHR037W_subunit_degradation
   747 H2O + 747 ATP + YHR037W_subunit → 747 H+ + 747 phosphate + 31 L-glutamate + 13 L-methionine + 47 L-alanine + 23 L-glutamine + 747 ADP + 34 L-aspartate + 39 L-glycine + 21 L-arginine + 31 L-asparagine + 41 L-serine + 5 L-cysteine + 9 L-histidine + 34 L-isoleucine + 30 L-proline + 28 L-threonine + 6 L-tryptophan + 29 L-tyrosine + 44 L-leucine + 42 L-lysine + 34 L-phenylalanine + 35 L-valine  (cytoplasm)

10049. r_YHR042W_SP_degradation
   27 H2O + 27 ATP + YHR042W_sp → 27 H+ + 27 phosphate + L-methionine + 2 L-alanine + 27 ADP + 2 L-aspartate + 2 L-glycine + L-asparagine + L-isoleucine + L-proline + 2 L-threonine + 4 L-leucine + 2 L-phenylalanine + 3 L-valine  (cytoplasm)

10050. r_YHR043C_subunit_degradation
   319 H2O + 319 ATP + YHR043C_subunit → 319 H+ + 319 phosphate + 11 L-glutamate + 6 L-methionine + 16 L-alanine + 9 L-glutamine + 319 ADP + 22 L-aspartate + 17 L-glycine + 7 L-arginine + 11 L-asparagine + 15 L-serine + 3 L-cysteine + 3 L-histidine + 10 L-isoleucine + 11 L-proline + 16 L-threonine + 3 L-tryptophan + 6 L-tyrosine + 25 L-leucine + 22 L-lysine + 11 L-phenylalanine + 23 L-valine  (cytoplasm)

10051. r_YHR051W_subunit_degradation
   192 H2O + 192 ATP + YHR051W_subunit → 192 H+ + 192 phosphate + 16 L-glutamate + 2 L-methionine + 15 L-alanine + 4 L-glutamine + 192 ADP + 9 L-aspartate + 2 L-glycine + 14 L-arginine + 7 L-asparagine + 7 L-serine + L-cysteine + 2 L-histidine + 5 L-isoleucine + 7 L-proline + 7 L-threonine + 8 L-tyrosine + 15 L-leucine + 9 L-lysine + 9 L-phenylalanine + 10 L-valine  (cytoplasm)

10052. r_YHR067W_subunit_degradation
   364 H2O + 364 ATP + YHR067W_subunit → 364 H+ + 364 phosphate + 15 L-glutamate + 10 L-methionine + 8 L-alanine + 16 L-glutamine + 364 ADP + 15 L-aspartate + 10 L-glycine + 20 L-arginine + 13 L-asparagine + 20 L-serine + 7 L-cysteine + 7 L-histidine + 16 L-isoleucine + 15 L-proline + 13 L-threonine + 3 L-tryptophan + 17 L-tyrosine + 29 L-leucine + 17 L-lysine + 13 L-phenylalanine + 17 L-valine  (cytoplasm)

10053. r_YHR074W_subunit_degradation
   928 H2O + 928 ATP + YHR074W_subunit → 928 H+ + 928 phosphate + 43 L-glutamate + 22 L-methionine + 42 L-alanine + 24 L-glutamine + 928 ADP + 44 L-aspartate + 47 L-glycine + 42 L-arginine + 32 L-asparagine + 49 L-serine + 19 L-cysteine + 16 L-histidine + 50 L-isoleucine + 34 L-proline + 35 L-threonine + 10 L-tryptophan + 25 L-tyrosine + 73 L-leucine + 37 L-lysine + 30 L-phenylalanine + 41 L-valine  (cytoplasm)

10054. r_YHR079C_SP_degradation
   23 H2O + 23 ATP + YHR079C_sp → 23 H+ + 23 phosphate + 2 L-methionine + 23 ADP + 3 L-arginine + L-asparagine + L-cysteine + L-threonine + 6 L-leucine + L-phenylalanine + 3 L-valine  (cytoplasm)

10055. r_YHR091C_subunit_degradation
   835 H2O + 835 ATP + YHR091C_subunit → 835 H+ + 835 phosphate + 27 L-glutamate + 21 L-methionine + 32 L-alanine + 32 L-glutamine + 835 ADP + 37 L-aspartate + 37 L-glycine + 37 L-arginine + 38 L-asparagine + 51 L-serine + 6 L-cysteine + 15 L-histidine + 46 L-isoleucine + 22 L-proline + 25 L-threonine + 8 L-tryptophan + 24 L-tyrosine + 66 L-leucine + 47 L-lysine + 33 L-phenylalanine + 40 L-valine  (cytoplasm)

10056. r_YHR100C_subunit_degradation
   240 H2O + 240 ATP + YHR100C_subunit → 240 H+ + 240 phosphate + 5 L-glutamate + 4 L-methionine + 8 L-alanine + 2 L-glutamine + 240 ADP + 14 L-aspartate + 9 L-glycine + 6 L-arginine + 14 L-asparagine + 14 L-serine + 3 L-cysteine + 5 L-histidine + 12 L-isoleucine + 11 L-proline + 10 L-threonine + 3 L-tryptophan + 8 L-tyrosine + 22 L-leucine + 17 L-lysine + 7 L-phenylalanine + 12 L-valine  (cytoplasm)

10057. r_YHR119W_subunit_degradation
   1404 H2O + 1404 ATP + YHR119W_subunit → 1404 H+ + 1404 phosphate + 90 L-glutamate + 15 L-methionine + 63 L-alanine + 41 L-glutamine + 1404 ADP + 57 L-aspartate + 45 L-glycine + 70 L-arginine + 68 L-asparagine + 107 L-serine + 13 L-cysteine + 34 L-histidine + 67 L-isoleucine + 52 L-proline + 47 L-threonine + 4 L-tryptophan + 47 L-tyrosine + 83 L-leucine + 100 L-lysine + 38 L-phenylalanine + 40 L-valine  (cytoplasm)

10058. r_YHR162W_subunit_degradation
   167 H2O + 167 ATP + YHR162W_subunit → 167 H+ + 167 phosphate + 4 L-glutamate + 3 L-methionine + 9 L-alanine + 4 L-glutamine + 167 ADP + 3 L-aspartate + 9 L-glycine + 10 L-arginine + 5 L-asparagine + 16 L-serine + 2 L-cysteine + L-histidine + 9 L-isoleucine + 4 L-proline + 9 L-threonine + 5 L-tryptophan + 3 L-tyrosine + 13 L-leucine + 7 L-lysine + 8 L-phenylalanine + 6 L-valine  (cytoplasm)

10059. r_YHR208W_subunit_degradation
   510 H2O + 510 ATP + YHR208W_subunit → 510 H+ + 510 phosphate + 23 L-glutamate + 8 L-methionine + 30 L-alanine + 15 L-glutamine + 510 ADP + 15 L-aspartate + 34 L-glycine + 17 L-arginine + 19 L-asparagine + 17 L-serine + 4 L-cysteine + 6 L-histidine + 21 L-isoleucine + 26 L-proline + 32 L-threonine + 8 L-tryptophan + 15 L-tyrosine + 40 L-leucine + 28 L-lysine + 14 L-phenylalanine + 22 L-valine  (cytoplasm)

10060. r_YHR215W_SP_degradation
   22 H2O + 22 ATP + YHR215W_sp → 22 H+ + 22 phosphate + L-methionine + 4 L-alanine + 22 ADP + L-asparagine + 3 L-serine + L-isoleucine + L-tyrosine + 3 L-leucine + L-lysine + 2 L-valine  (cytoplasm)